# Cardiolipin Biosynthesis CL(16:1(9Z)/18:1(9Z)/16:0/18:1(9Z)) (SMP0210026)

Organism: Homo sapiens
Category: Metabolite Pathway / Metabolic

## Summary
Cardiolipin (CL) is an important component of the inner mitochondrial membrane where it constitutes about 20% of the total lipid composition. It is essential for the optimal function of numerous enzymes that are involved in mitochondrial energy metabolism (Wikipedia). Cardiolipin biosynthesis occurs mainly in the mitochondria, but there also exists an alternative synthesis route for CDP-diacylglycerol that takes place in the endoplasmic reticulum. This second route may supplement this pathway. All membrane-localized enzymes are coloured dark green in the image. First, dihydroxyacetone phosphate (or glycerone phosphate) from glycolysis is used by the cytosolic enzyme glycerol-3-phosphate dehydrogenase [NAD(+)] to synthesize sn-glycerol 3-phosphate. Second, the mitochondrial outer membrane enzyme glycerol-3-phosphate acyltransferase esterifies an acyl-group to the sn-1 position of sn-glycerol 3-phosphate to form 1-acyl-sn-glycerol 3-phosphate (lysophosphatidic acid or LPA). Third, the enzyme 1-acyl-sn-glycerol-3-phosphate acyltransferase converts LPA into phosphatidic acid (PA or 1,2-diacyl-sn-glycerol 3-phosphate) by esterifying an acyl-group to the sn-2 position of the glycerol backbone. PA is then transferred to the inner mitochondrial membrane to continue cardiolipin synthesis. Fourth, magnesium-dependent phosphatidate cytidylyltransferase catalyzes the conversion of PA into CDP-diacylglycerol. Fifth, CDP-diacylglycerol--glycerol-3-phosphate 3-phosphatidyltransferase synthesizes phosphatidylglycerophosphate (PGP). Sixth, phosphatidylglycerophosphatase and protein-tyrosine phosphatase dephosphorylates PGP to form phosphatidylglycerol (PG). Last, cardiolipin synthase catalyzes the synthesis of cardiolipin by transferring a phosphatidyl group from a second CDP-diacylglycerol to PG. It requires a divalent metal cation cofactor.

## Reactions among these elements
1. Dihydroxyacetone phosphate + NADH => Glycerol 3-phosphate + NAD; catalyst: Glycerol-3-phosphate dehydrogenase [NAD(+)], cytoplasmic (GPD1)
2. LysoPA(16:1(9Z)/0:0) + Oleoyl-CoA => PA(16:1(9Z)/18:1(9Z)) + Coenzyme A; catalyst: 1-Acyl-sn-glycerol-3-phosphate acyltransferase epsilon (AGPAT5)
3. Cytidine triphosphate + PA(16:1(9Z)/18:1(9Z)) => Pyrophosphate + CDP-DG(16:1(9Z)/18:1(9Z)); catalyst: Phosphatidate cytidylyltransferase 2 (CDS2)
4. CDP-DG(16:1(9Z)/18:1(9Z)) + Glycerol 3-phosphate => PGP(16:1(9Z)/18:1(9Z)) + Cytidine monophosphate; catalyst: CDP-diacylglycerol--glycerol-3-phosphate 3-phosphatidyltransferase, mitochondrial (PGS1)

## Proteins
Glycerol-3-phosphate dehydrogenase [NAD(+)], cytoplasmic (GPD1, P21695); 1-Acyl-sn-glycerol-3-phosphate acyltransferase epsilon (AGPAT5, Q9NUQ2); Phosphatidate cytidylyltransferase 2 (CDS2, O95674); CDP-diacylglycerol--glycerol-3-phosphate 3-phosphatidyltransferase, mitochondrial (PGS1, Q32NB8); Phosphatidylglycerophosphatase and protein-tyrosine phosphatase 1 (PTPMT1, Q8WUK0); Cardiolipin synthase (CRLS1, Q9UJA2)

## Metabolites
CDP-DG(16:0/18:1(9Z)); CDP-DG(16:1(9Z)/18:1(9Z)); CL(16:1(9Z)/18:1(9Z)/16:0/18:1(9Z)); Cytidine monophosphate; Cytidine triphosphate; Dihydroxyacetone phosphate; Glycerol 3-phosphate; LysoPA(16:1(9Z)/0:0); NAD; NADH; Oleoyl-CoA; PA(16:1(9Z)/18:1(9Z)); PG(16:0/16:0); PGP(16:1(9Z)/18:1(9Z))

## References
PMID 16678169, PMID 21173190, PMID 22409430, PMID 16460752, PMID 24549054, PMID 7772607, PMID 14702039, PMID 17974005